gapfilled_cpd00087_c0 (C-CoMP-STC/GEM-mit1002): beta-Alanine metabolism
Organism: an organism or community that the file does not name
5 reactions and 4 genes.
The model file names no subsystems; reactions are grouped by the subsystem or pathway that their identifiers have in BiGG, VMH, KEGG or MetaCyc, so a group may be only a fragment of its pathway.

reaction | equation | compartment | EC | gene rule | PMID
rxn00501_c0: 3-Oxopropanoate:NAD+ oxidoreductase (decarboxylating, CoA-acetylating) | NAD + CoA + 3-Oxopropanoate ⇌ NADH + CO2 + Acetyl-CoA | cytosol | 1.2.1.18, 1.2.1.27 | 3217 | -
rxn00653_c0: 3-aminopropanal:NAD+ oxidoreductase | NADH + 2 H+ + beta-Alanine ⇌ H2O + NAD + 3-Aminopropanal | cytosol | 1.2.1.-, 1.2.1.19, 1.2.1.3 | 517 or 3212 | -
rxn01791_c0: (R)-Pantoate:beta-alanine ligase (AMP-forming) | ATP + beta-Alanine + Pantoate → PPi + AMP + 2 H+ + PAN | cytosol | 6.3.2.1 | 3574 | -
rxn00657_c0: beta-alanine:2-oxoglutarate aminotransferase | 2-Oxoglutarate + beta-Alanine ⇌ L-Glutamate + 3-Oxopropanoate | cytosol | 2.6.1.19, 2.6.1.55 | - | -
rxn00656_c0: L-Alanine:3-oxopropanoate aminotransferase | L-Alanine + 3-Oxopropanoate ⇌ Pyruvate + beta-Alanine | cytosol | 2.6.1.18 | - | -

Genes: 3217, 517, 3212, 3574